filtered-Reactions.tbl (DriesClose/Validation-PaRMMoSaHN): pyrimidine deoxyribonucleotide phosphorylation
Organism: an organism or community that the file does not name
3 reactions and 3 genes.

- H+ + ATP + dTMP ⇌ ADP + dTDP in the cytosol. ATP:dTMP phosphotransferase (EC 2.7.4.12, 2.7.4.13, 2.7.4.9), encoded by KDHFCO_02175 or KDHFCO_11165. KEGG R02094; MetaNetX MNXR97804.
- H+ + ATP + dUMP ⇌ ADP + dUDP in the cytosol. ATP:dUMP phosphotransferase (EC 2.7.4.12, 2.7.4.13, 2.7.4.9), encoded by KDHFCO_02175. KEGG R02098; MetaNetX MNXR105160.
- ATP + Deoxynucleoside phosphate ⇌ ADP + Deoxynucleoside diphosphate in the cytosol. ATP:deoxynucleoside-phosphate phosphotransferase (EC 2.7.4.25, 2.7.4.14, 2.7.4.13), encoded by KDHFCO_03865.

Genes: KDHFCO_02175, KDHFCO_11165, KDHFCO_03865